Alanine, aspartate and glutamate metabolism in Zymomonas mobilis subsp. pomaceae ATCC 29192
Subsystem of KBase model GCF_000218875.1, a genome-scale metabolic model of Zymomonas mobilis subsp. pomaceae ATCC 29192. It holds 11 reactions and 13 genes.
The model file names no subsystems; reactions are grouped by the subsystem or pathway that their identifiers have in BiGG, VMH, KEGG or MetaCyc, so a group may be only a fragment of its pathway.

1. L-Aspartic acid:oxygen oxidoreductase (deaminating), EC 1.4.3.16, 1.4.3.2
   H2O + O2 + L-Aspartate -> NH3 + H2O2 + Oxaloacetate  (cytosol)
   Genes: ZYMOP_RS05435
   KEGG R00357

2. L-Aspartate:2-oxoglutarate aminotransferase, EC 2.6.1.1
   2-Oxoglutarate + L-Aspartate <-> L-Glutamate + Oxaloacetate  (cytosol)
   Genes: ZYMOP_RS08400 and ZYMOP_RS07215 and ZYMOP_RS04395 and ZYMOP_RS01715
   KEGG R00355

3. L-glutamine:D-fructose-6-phosphate isomerase (deaminating), EC 2.6.1.16
   L-Glutamine + D-fructose-6-phosphate <-> L-Glutamate + D-Glucosamine phosphate  (cytosol)
   Genes: ZYMOP_RS05490
   KEGG R00768

4. L-Glutamate:ammonia ligase (ADP-forming), EC 6.3.1.2
   ATP + NH3 + L-Glutamate -> ADP + Phosphate + L-Glutamine + H+  (cytosol)
   Genes: ZYMOP_RS03725
   KEGG R00253

5. L-Glutamine amidohydrolase, EC 3.5.1.2, 3.5.1.38, 6.3.5.4
   H2O + L-Glutamine -> NH3 + L-Glutamate  (cytosol)
   Genes: ZYMOP_RS01895
   KEGG R00256

6. L-Glutamate:NADP+ oxidoreductase (transaminating), EC 1.4.1.13
   NADP + 2 L-Glutamate <-> NADPH + 2-Oxoglutarate + L-Glutamine + H+  (cytosol)
   Genes: ZYMOP_RS00905 and ZYMOP_RS00910
   KEGG R00114

7. Succinate-semialdehyde:NAD+ oxidoreductase, EC 1.2.1.16, 1.2.1.24
   H2O + NAD + 4-Oxobutanoate -> NADH + Succinate + 2 H+  (cytosol)
   Genes: ZYMOP_RS07100
   KEGG R00713

8. L-Citrulline:L-aspartate ligase (AMP-forming), EC 6.3.4.5
   ATP + L-Aspartate + Citrulline <-> PPi + AMP + 2 H+ + L-Argininosuccinate  (cytosol)
   Genes: ZYMOP_RS01260
   KEGG R01954

9. 2-(Nomega-L-arginino)succinate arginine-lyase (fumarate-forming), EC 4.3.2.1
   L-Argininosuccinate <-> L-Arginine + Fumarate  (cytosol)
   Genes: ZYMOP_RS07075
   KEGG R01086

10. L-Aspartate:ammonia ligase (AMP-forming), EC 6.3.1.1, 6.3.5.4
   ATP + NH3 + L-Aspartate -> PPi + AMP + 2 H+ + L-Asparagine  (cytosol)
   KEGG R00483

11. L-Alanine:NAD+ oxidoreductase (deaminating), EC 1.4.1.1
   NADH + NH3 + Pyruvate + H+ -> H2O + NAD + L-Alanine  (cytosol)
   KEGG R00396

Genes: ZYMOP_RS05435, ZYMOP_RS07075, ZYMOP_RS05490, ZYMOP_RS07100, ZYMOP_RS03725, ZYMOP_RS01895, ZYMOP_RS08400, ZYMOP_RS07215, ZYMOP_RS04395, ZYMOP_RS01715, ZYMOP_RS01260, ZYMOP_RS00905, ZYMOP_RS00910